One subsystem of Results_151015_negative_control_0.25_iMM904_NADcorrected_1127_FTHFLm_g_m_n_c (tlawrence3/Tasmanian-Devil), a genome-scale metabolic model of Saccharomyces cerevisiae S288C: 12 reactions.
The model file names no subsystems; reactions are grouped by the subsystem or pathway that their identifiers have in BiGG, VMH, KEGG or MetaCyc, so a group may be only a fragment of its pathway.

- O_Acetylcarnitine [peroxisome] → O_Acetylcarnitine [cytosol]. Acetylcarnitine transport out of peroxisome, no gene assigned.
- 2_Oxoglutarate [cytosol] ⇌ 2_Oxoglutarate [peroxisome]. AKG transporter  peroxisome, no gene assigned.
- L_Aspartate [cytosol] + L_Glutamate [peroxisome] ⇌ L_Aspartate [peroxisome] + L_Glutamate [cytosol]. Aspartate glutamate peroxisomal shuttle, no gene assigned.
- O_Acetylcarnitine [peroxisome] + L_Carnitine [cytosol] → O_Acetylcarnitine [cytosol] + L_Carnitine [peroxisome]. Carnitine acetylcarnitine carrier  peroxisomal, no gene assigned.
- L_Carnitine [cytosol] → L_Carnitine [peroxisome]. Carnitine transport into peroxsiome, no gene assigned.
- L_Cystathionine [cytosol] ⇌ L_Cystathionine [peroxisome]. Cystathione peroxisomal transport, no gene assigned.
- Glyoxylate [cytosol] ⇌ Glyoxylate [peroxisome]. Glyoxylate transport  peroxisomal, no gene assigned.
- L_Homocysteine [cytosol] ⇌ L_Homocysteine [peroxisome]. Homocysteine peroxisomal transport via proton symport, no gene assigned.
- Oxidized_thioredoxin [cytosol] ⇌ Oxidized_thioredoxin [peroxisome]. Oxidized thioredoxin peroxisomal transport via diffusion, no gene assigned.
- Reduced_thioredoxin [cytosol] ⇌ Reduced_thioredoxin [peroxisome]. Reduced thioredoxin peroxisomal transport via diffusion, no gene assigned.
- Citrate [peroxisome] + L_Malate [cytosol] ⇌ Citrate [cytosol] + L_Malate [peroxisome]. Citratemalate antiport into peroxisome, no gene assigned.
- L_Malate [peroxisome] + Oxaloacetate [cytosol] ⇌ L_Malate [cytosol] + Oxaloacetate [peroxisome]. Malateoxaloacetate shuttle, no gene assigned.

Subsystem: Transport, Peroxisomal